One subsystem of Phaseolus_vulgaris_SEED_model (dengxiao01/model_contorl), a genome-scale metabolic model of Phaseolus vulgaris: 25 reactions and 15 genes.
The model file names no subsystems; reactions are grouped by the subsystem or pathway that their identifiers have in BiGG, VMH, KEGG or MetaCyc, so a group may be only a fragment of its pathway.

1. ATP:L-glutamate 5-phosphotransferase, EC 2.7.2.11
   ATP + L-Glutamate <-> ADP + L-Glutamyl 5-phosphate  (cytosol_0)
   Genes: Phvul.010G015400.1 or Phvul.001G236900.1 or Phvul.008G115100.1 or Phvul.008G230300.1

2. L glutamate 5 semialdehyde NADP plus 5 oxidoreductase phosphorylating, EC 1.2.1.41
   NADP + Phosphate + L-Glutamate5-semialdehyde <-> NADPH + H+ + L-Glutamyl 5-phosphate  (cytosol_0)
   Genes: Phvul.010G015400.1 or Phvul.001G236900.1 or Phvul.008G115100.1 or Phvul.008G230300.1

3. L-Arginine amidinohydrolase, EC 3.5.3.1
   H2O + L-Arginine -> Ornithine + Urea  (stroma_0)
   Genes: Phvul.010G081600.1

4. Carbamoyl-phosphate:L-ornithine carbamoyltransferase, EC 2.1.3.3
   Ornithine + Carbamoylphosphate <-> Phosphate + H+ + Citrulline  (stroma_0)
   Genes: Phvul.009G059600.1

5. N2-Acetyl-L-ornithine:L-glutamate N-acetyltransferase, EC 2.3.1.35
   L-Glutamate + N-Acetylornithine <-> Ornithine + N-Acetyl-L-glutamate  (stroma_0)
   Genes: Phvul.007G158000.1

6. ATP:N-acetyl-L-glutamate 5-phosphotransferase, EC 2.7.2.8
   ATP + N-Acetyl-L-glutamate <-> ADP + n-acetylglutamyl-phosphate  (stroma_0)
   Genes: Phvul.009G099600.1

7. N acetyl L glutamate 5 semialdehyde NADP plus 5 oxidoreductase phosphrylating d0, EC 1.2.1.38
   NADP + Phosphate + 2-Acetamido-5-oxopentanoate <-> NADPH + H+ + n-acetylglutamyl-phosphate  (stroma_0)
   Genes: unknown gene

8. L-Arginine amidinohydrolase, EC 3.5.3.1
   H2O + L-Arginine -> Ornithine + Urea  (mitochondria_0)
   Genes: Phvul.010G081600.1

9. Ornithine oxo glutarate aminotransferase m0, EC 2.6.1.13
   2-Oxoglutarate + Ornithine <-> L-Glutamate + L-Glutamate5-semialdehyde  (mitochondria_0)
   Genes: Phvul.002G180400.1

10. L-glutamate 5-semialdehyde dehydratase (spontaneous)
   L-Glutamate5-semialdehyde -> H2O + H+ + 1-Pyrroline-5-carboxylate  (mitochondria_0)
   Genes: unknown gene

11. N2-Acetyl-L-ornithine amidohydrolase, EC 3.5.1.14, 3.5.1.16
   H2O + N-Acetylornithine <-> Acetate + Ornithine  (cytosol_0)
   Genes: Phvul.002G007200.1

12. L-Proline:NAD+ 5-oxidoreductase, EC 1.5.1.2
   NAD + L-Proline <-> NADH + 2 H+ + 1-Pyrroline-5-carboxylate  (cytosol_0)
   Genes: Phvul.001G124300.1

13. L-Proline:NADP+ 5-oxidoreductase, EC 1.5.1.2
   NADP + L-Proline <-> NADPH + 2 H+ + 1-Pyrroline-5-carboxylate  (cytosol_0)
   Genes: Phvul.001G124300.1

14. L-Proline:NAD+ 5-oxidoreductase, EC 1.5.1.2
   NAD + L-Proline <-> NADH + 2 H+ + 1-Pyrroline-5-carboxylate  (stroma_0)
   Genes: Phvul.001G124300.1

15. L-Proline:NADP+ 5-oxidoreductase, EC 1.5.1.2
   NADP + L-Proline <-> NADPH + 2 H+ + 1-Pyrroline-5-carboxylate  (stroma_0)
   Genes: Phvul.001G124300.1

16. N2-Acetyl-L-ornithine:2-oxoglutarate aminotransferase, EC 2.6.1.11
   2-Oxoglutarate + N-Acetylornithine <-> L-Glutamate + 2-Acetamido-5-oxopentanoate  (stroma_0)
   Genes: Phvul.006G002000.1

17. ATP:L-glutamate 5-phosphotransferase, EC 2.7.2.11
   ATP + L-Glutamate <-> ADP + L-Glutamyl 5-phosphate  (stroma_0)
   Genes: Phvul.010G015400.1 or Phvul.001G236900.1 or Phvul.008G115100.1 or Phvul.008G230300.1

18. L glutamate 5 semialdehyde NADP plus 5 oxidoreductase phosphorylating d0, EC 1.2.1.41
   NADP + Phosphate + L-Glutamate5-semialdehyde <-> NADPH + H+ + L-Glutamyl 5-phosphate  (stroma_0)
   Genes: Phvul.010G015400.1 or Phvul.001G236900.1 or Phvul.008G115100.1 or Phvul.008G230300.1

19. Acetyl-CoA:L-glutamate N-acetyltransferase, EC 2.3.1.1
   Acetyl-CoA + L-Glutamate -> CoA + H+ + N-Acetyl-L-glutamate  (stroma_0)
   Genes: Phvul.002G010200.1 or Phvul.007G158000.1 or Phvul.003G234400.1

20. L-glutamate 5-semialdehyde dehydratase (spontaneous)
   L-Glutamate5-semialdehyde -> H2O + H+ + 1-Pyrroline-5-carboxylate  (cytosol_0)
   Genes: unknown gene

21. L-glutamate 5-semialdehyde dehydratase (spontaneous)
   L-Glutamate5-semialdehyde -> H2O + H+ + 1-Pyrroline-5-carboxylate  (stroma_0)
   Genes: unknown gene

22. L-glutamate 5-semialdehyde dehydratase (spontaneous)
   L-Glutamate5-semialdehyde -> H2O + H+ + 1-Pyrroline-5-carboxylate  (vacuole_0)
   Genes: unknown gene

23. L-glutamate 5-semialdehyde dehydratase (spontaneous)
   L-Glutamate5-semialdehyde -> H2O + H+ + 1-Pyrroline-5-carboxylate  (peroxisome_0)
   Genes: unknown gene

24. L-Arginine,NADPH:oxygen oxidoreductase (nitric-oxide-forming), EC 1.14.13.39
   3 NADPH + 4 O2 + 2 L-Arginine + H+ -> 4 H2O + 3 NADP + 2 Citrulline + 2 NO  (stroma_0)
   Genes: Phvul.011G015300.1

25. L-Arginine,NADPH:oxygen oxidoreductase (nitric-oxide-forming), EC 1.14.13.39
   3 NADPH + 4 O2 + 2 L-Arginine + H+ -> 4 H2O + 3 NADP + 2 Citrulline + 2 NO  (mitochondria_0)
   Genes: Phvul.011G015300.1

Subsystem: Arginine and proline metabolism